One subsystem of AGORA2 Haemophilus influenzae PittEE, a genome-scale metabolic model of Haemophilus influenzae PittEE, version 2.01: 13 reactions and 16 genes.
Reactions are grouped by the subsystem they have in other AGORA2 strains.

reaction | equation | compartment | EC | gene rule | PMID
aspartate kinase, irreversible | L-aspartate + ATP → 4-Phospho-L-aspartate + ADP | cytoplasm | - | Haemophilus_influenzae_PittEE__.RAST.CDS.573 or Haemophilus_influenzae_PittEE__.RAST.CDS.1178 | -
aspartate-semialdehyde dehydrogenase | L-Aspartate 4-semialdehyde + NADP+ + phosphate ⇌ 4-Phospho-L-aspartate + H+ + NADPH | cytoplasm | 1.2.1.11 | Haemophilus_influenzae_PittEE__.RAST.CDS.922 or Haemophilus_influenzae_PittEE__.RAST.CDS.1810 or Haemophilus_influenzae_PittEE__.RAST.CDS.921 or Haemophilus_influenzae_PittEE__.RAST.CDS.957 | -
Choline sulfate sulfohydrolase | Choline sulfate + H2O → Choline + H+ + sulfate | cytoplasm | 3.1.6.6 | Haemophilus_influenzae_PittEE__.RAST.CDS.1014 or Haemophilus_influenzae_PittEE__.RAST.CDS.1015 | -
glycine-cleavage complex | Dihydrolipolprotein + NAD+ → H+ + Lipoylprotein + NADH | cytoplasm | 1.8.1.4 | Haemophilus_influenzae_PittEE__.RAST.CDS.783 | -
homoserine dehydrogenase (NADH) | L-homoserine + NAD+ ⇌ L-Aspartate 4-semialdehyde + H+ + NADH | cytoplasm | 1.1.1.3 | Haemophilus_influenzae_PittEE__.RAST.CDS.573 | -
homoserine dehydrogenase (NADPH) | L-homoserine + NADP+ ⇌ L-Aspartate 4-semialdehyde + H+ + NADPH | cytoplasm | 1.1.1.3 | Haemophilus_influenzae_PittEE__.RAST.CDS.573 | -
homoserine kinase | ATP + L-homoserine → ADP + H+ + O-phosphonato-L-homoserine(2-) | cytoplasm | 2.7.1.39 | Haemophilus_influenzae_PittEE__.RAST.CDS.574 | -
Threonine Synthase | H2O + O-phosphonato-L-homoserine(2-) → phosphate + L-threonine | cytoplasm | 4.2.3.1 | Haemophilus_influenzae_PittEE__.RAST.CDS.575 | -
L-Threonine Deaminase | L-threonine → 2-Oxobutanoate + Ammonium | cytoplasm | 4.3.1.19 | Haemophilus_influenzae_PittEE__.RAST.CDS.1699 | -
3-Phospho-D-glycerateNAD+ 2-oxidoreductase | 3-Phospho-D-glycerate + NAD+ ⇌ 3-phosphonatooxypyruvate(3-) + H+ + NADH | cytoplasm | 1.1.1.95 | Haemophilus_influenzae_PittEE__.RAST.CDS.130 | -
Phosphoserine Transaminase | 3-phosphonatooxypyruvate(3-) + L-glutamate → 2-Oxoglutarate + O-Phospho-L-serine | cytoplasm | 2.6.1.52 | Haemophilus_influenzae_PittEE__.RAST.CDS.1253 | -
Phosphoserine Phosphatase (L-Serine) | H2O + O-Phospho-L-serine → phosphate + L-serine | cytoplasm | 3.1.3.3 | Haemophilus_influenzae_PittEE__.RAST.CDS.1390 | -
Glycine Hydroxymethyltransferase, Reversible | L-serine + 5,6,7,8-Tetrahydrofolate ⇌ Glycine + H2O + 5,10-Methylenetetrahydrofolate | cytoplasm | 2.1.2.1 | Haemophilus_influenzae_PittEE__.RAST.CDS.1528 | -

Genes: Haemophilus_influenzae_PittEE__.RAST.CDS.922, Haemophilus_influenzae_PittEE__.RAST.CDS.1810, Haemophilus_influenzae_PittEE__.RAST.CDS.921, Haemophilus_influenzae_PittEE__.RAST.CDS.957, Haemophilus_influenzae_PittEE__.RAST.CDS.573, Haemophilus_influenzae_PittEE__.RAST.CDS.1178, Haemophilus_influenzae_PittEE__.RAST.CDS.1014, Haemophilus_influenzae_PittEE__.RAST.CDS.1015, Haemophilus_influenzae_PittEE__.RAST.CDS.783, Haemophilus_influenzae_PittEE__.RAST.CDS.1528, Haemophilus_influenzae_PittEE__.RAST.CDS.574, Haemophilus_influenzae_PittEE__.RAST.CDS.130, Haemophilus_influenzae_PittEE__.RAST.CDS.1253, Haemophilus_influenzae_PittEE__.RAST.CDS.1390, Haemophilus_influenzae_PittEE__.RAST.CDS.1699, Haemophilus_influenzae_PittEE__.RAST.CDS.575

Subsystem: Glycine, serine, alanine, and threonine metabolism